One subsystem of Model Exported from COBRA Toolbox (ssbio/Staph), a genome-scale metabolic model of Staphylococcus aureus subsp. aureus USA300: 3 reactions and 3 genes.
The model file names no subsystems; reactions are grouped by the subsystem or pathway that their identifiers have in BiGG, VMH, KEGG or MetaCyc, so a group may be only a fragment of its pathway.

- 4 Methyl 2 oxopentanoate + CoA + NAD+ => CO2 + Isovaleryl CoA + Nicotinamide adenine dinucleotide __ reduced in the c or e or p or w. 2-oxoisovalerate dehydrogenase (acylating; 4-methyl-2-oxopentaoate) (EC 1.2.1, 1.2.1.25), encoded by SAUSA300_1466 and SAUSA300_1464 and SAUSA300_1465.
- 3 Methyl 2 oxobutanoate + CoA + NAD+ => CO2 + Isobutyryl CoA + Nicotinamide adenine dinucleotide __ reduced in the c or e or p or w. 2-oxoisovalerate dehydrogenase (acylating; 3-methyl-2-oxobutanoate) (EC 1.2.1.25), encoded by SAUSA300_1466 and SAUSA300_1464 and SAUSA300_1465.
- (S) 3 Methyl 2 oxopentanoate + CoA + NAD+ => 2 Methylbutanoyl CoA + CO2 + Nicotinamide adenine dinucleotide __ reduced in the c or e or p or w. 2-oxoisovalerate dehydrogenase (acylating; 3-methyl-2-oxopentanoate) (EC 1.2.1, 1.2.1.25), encoded by SAUSA300_1466 and SAUSA300_1464 and SAUSA300_1465.

Subsystem: Valine, leucine and isoleucine degradation